One subsystem of Path2Models BMID000000142161, a genome-scale metabolic model of Enterobacter cloacae subsp. cloacae NCTC 9394: 2 reactions and 1 gene.
The model assigns no subsystems; reactions are grouped by the KEGG pathway of their KEGG reaction, so a group may be only a fragment of its pathway. Arrows are two-way because the pipeline did not curate directions.

1. (N-Acetylneuraminyl)-galactosylglucosylceramide N-acetylgalactosaminyltransferase, EC 2.4.1.165, 2.4.1.92
   H(+) + UDP + beta-D-GalNAc-(1->4)-[alpha-Neu5Ac-(2->3)]-beta-D-Gal-(1->4)-beta-D-Glc-(1<->1')-Cer <=> UDP-N-acetyl-alpha-D-galactosamine + alpha-N-acetylneuraminyl-(2->3)-alpha-D-galactosyl-(1->4)-beta-D-glucosyl-(1<->1)-ceramide  (intracellular)
   Genes: ENC_43690

2. N-Acetyl-D-galactosaminyl-(N-acetylneuraminyl)-D-galactosyl-D- glucosylceramide N-acetylhexosaminohydrolase, EC 3.2.1.52
   H2O + beta-D-GalNAc-(1->4)-[alpha-Neu5Ac-(2->3)]-beta-D-Gal-(1->4)-beta-D-Glc-(1<->1')-Cer <=> N-acetyl-D-galactosamine + alpha-N-acetylneuraminyl-(2->3)-alpha-D-galactosyl-(1->4)-beta-D-glucosyl-(1<->1)-ceramide  (intracellular)
   Genes: ENC_43690

Subsystem: Glycosphingolipid biosynthesis - ganglio series